blankName (QuantitativeBiology/ai-hackathon-humangem): N-glycan metabolism
Organism: Homo sapiens
95 reactions and 69 genes.

- dimethylallyl-PP + farnesyl-PP -> PPi + trans,trans,cis-geranyl-geranyl-pp in the cytosol. MAR01532 (EC 2.5.1.10), encoded by GGPS1 or FDPS. PMID 9741684, 9054372.
- 16 isopentenyl-pPP + trans,trans,cis-geranyl-geranyl-pp -> dehydrodolichol-diphosphate + 16 PPi in the cytosol. (2E,6E)-farnesyl-diphosphate:isopentenyl-diphosphate cistransferase (adding 10-55 isopentenyl units) (EC 2.5.1.87), encoded by DHDDS.
- dehydrodolichol-diphosphate + H2O -> dehydrodolichol-phosphate + H+ + Pi in the cytosol. MAR07258, no gene assigned.
- dehydrodolichol-phosphate + H2O -> dehydrodolichol + Pi in the cytosol. MAR07259, no gene assigned.
- dehydrodolichol + H+ + NADPH -> dolichol + NADP+ in the cytosol. MAR07260, no gene assigned.
- CTP + dolichol -> CDP + dolichyl-phosphate + H+ in the cytosol. CTP:dolichol O-phosphotransferase (EC 2.7.1.108), encoded by DOLK.
- dolichyl-phosphate + UDP-N-acetylglucosamine -> N-acetyl-D-glucosaminyldiphosphodolichol + UMP in the cytosol. UDP-N-acetyl-D-glucosamine:dolichyl-phosphate N-acetyl-D-glucosamine phosphotransferase (EC 2.7.8.15), encoded by DPAGT1.
- N-acetyl-D-glucosaminyldiphosphodolichol + UDP-N-acetylglucosamine -> H+ + N,N-chitobiosyldiphosphodolichol + UDP in the cytosol. MAR07265 (EC 2.4.1.141), encoded by ALG13 or ALG14.
- GDP-mannose + N,N-chitobiosyldiphosphodolichol -> beta-D-mannosyldiacetylchitobiosyldiphosphodolichol + GDP + H+ in the cytosol. MAR07266 (EC 2.4.1.142), encoded by ALG1.
- beta-D-mannosyldiacetylchitobiosyldiphosphodolichol + GDP-mannose -> alpha-D-mannosyl-beta-D-mannosyl-diacetylchitobiosyldiphosphodolichol + GDP + H+ in the cytosol. GDPmannose:glycolipid 1,3-alpha-D-mannosyltransferase (EC 2.4.1.132), encoded by ALG2.
- alpha-D-mannosyl-beta-D-mannosyl-diacetylchitobiosyldiphosphodolichol + GDP-mannose -> G00005 + GDP + H+ in the cytosol. GDP-D-mannose:D-Man-alpha-(1->3)-D-Man-beta-(1->4)-D-GlcNAc-beta-(1->4)-D-GlcNAc-diphosphodolichol alpha-6-mannosyltransferase (EC 2.4.1.257), encoded by ALG2.
- G00005 + GDP-mannose -> G10526 + GDP + H+ in the cytosol. GDP-mannose:glycolipid 1,2-alpha-D-mannosyltransferase (EC 2.4.1.131), encoded by ALG11.
- G10526 + GDP-mannose -> G00006 + GDP + H+ in the cytosol. GDP-mannose:glycolipid 1,2-alpha-D-mannosyltransferase (EC 2.4.1.131), encoded by ALG11.
- dolichyl-phosphate + GDP-mannose -> dolichyl-phosphate-D-mannose + GDP in the cytosol. GDPmannose:dolichyl-phosphate O-beta-D-mannosyltransferase (EC 2.4.1.83), encoded by (DPM1 and DPM2 and DPM3) or ALG12.
- dolichyl-phosphate + UDP-glucose -> UDP + dolichyl-D-glucosyl-phosphate in the cytosol. UDPglucose:Dolichyl-Phosphate Beta-D-Glucosyltransferase (Liver) (EC 2.4.1.117), encoded by ALG5. PMID 8280060.
- dolichyl-D-glucosyl-phosphate [cytosol] -> dolichyl-D-glucosyl-phosphate [endoplasmic reticulum]. Dolichyl Beta-D-Glucosyl Phosphate Flippase (Liver), no gene assigned. PMID 12137737.
- dolichyl-D-glucosyl-phosphate + G00007 -> dolichyl-phosphate + G10598 + H+ in the endoplasmic reticulum. dolichyl beta-D-glucosyl phosphate:D-Man-alpha-(1->2)-D-Man-alpha-(1->2)-D-Man-alpha-(1->3)-[D-Man-alpha-(1->2)-D-Man-alpha-(1->3)-[D-Man-alpha-(1->2)-D-Man-alpha-(1->6)]-D-Man-alpha-(1->6)]-D-Man-beta-(1->4)-D-GlcNAc-beta-(1->4)-D-GlcNAc-diphosphodolichol alpha-1,3-glucosyltransferase (EC 2.4.1.267), encoded by ALG6.
- dolichyl-phosphate + H2O -> dolichol + Pi in the endoplasmic reticulum. MAR07261 (EC 2.4.1.256), encoded by ALG10.
- dolichol [endoplasmic reticulum] <-> dolichol [cytosol]. Dolichol Diffusion, Human (Uterus) (EC 3.6.1.43), no gene assigned.
- dolichyl-phosphate + UDP-glucose -> dolichyl-D-glucosyl-phosphate + UDP in the endoplasmic reticulum. UDPglucose:dolichyl-phosphate beta-D-glucosyltransferase (EC 2.4.1.117), encoded by ALG5.
- dolichyl-D-glucosyl-phosphate + G10598 -> dolichyl-phosphate + G10599 + H+ in the endoplasmic reticulum. dolichyl beta-D-glucosyl phosphate:D-Glc-alpha-(1->3)-D-Man-alpha-(1->2)-D-Man-alpha-(1->2)-D-Man-alpha-(1->3)-[D-Man-alpha-(1->2)-D-Man-alpha-(1->3)-[D-Man-alpha-(1->2)-D-Man-alpha-(1->6)]-D-Man-alpha-(1->6)]-D-Man-beta-(1->4)-D-GlcNAc-beta-(1->4)-D-GlcNAc-diphosphodolichol alpha-1,3-glucosyltransferase (EC 2.4.1.265), encoded by ALG8.
- dolichyl-D-glucosyl-phosphate + G10599 -> (Glc)3 (GlcNAc)2 (Man)9 (PP-Dol)1 + dolichyl-phosphate + H+ in the endoplasmic reticulum. dolichyl beta-D-glucosyl phosphate:D-Glc-alpha-(1->3)-D-Glc-alpha-(1->3)-D-Man-alpha-(1->2)-D-Man-alpha-(1->2)-D-Man-alpha-(1->3)-[D-Man-alpha-(1->2)-D-Man-alpha-(1->3)-[D-Man-alpha-(1->2)-D-Man-alpha-(1->6)]-D-Man-alpha-(1->6)]-D-Man-beta-(1->4)-D-GlcNAc-beta-(1->4)-D-GlcNAc-diphosphodolichol alpha-1,2-glucosyltransferase (EC 2.4.1.256), encoded by ALG10 or ALG10B or ALG8.
- (Glc)3 (GlcNAc)2 (Man)9 (PP-Dol)1 + [protein]-L-asparagine -> (alpha-D-Glucosyl)3-(alpha-D-mannosyl)8-beta-D-mannosyl-diacetylchitobiosyl-L-asparagine (protein) + dolichyl-diphosphate + H+ in the endoplasmic reticulum. MAR07285 (EC 2.4.99.18), encoded by (RPN2 and DAD1 and STT3A and RPN1 and DDOST) or (TUSC3 and RPN2 and DAD1 and STT3B and RPN1 and DDOST).
- (alpha-D-Glucosyl)3-(alpha-D-mannosyl)8-beta-D-mannosyl-diacetylchitobiosyl-L-asparagine (protein) + H2O -> (alpha-D-Glucosyl)2-(alpha-D-mannosyl)8-beta-D-mannosyl-diacetylchitobiosyl-L-asparagine (protein) + glucose in the endoplasmic reticulum. MAR07286 (EC 3.2.1.106), encoded by MOGS.
- (alpha-D-Glucosyl)2-(alpha-D-mannosyl)8-beta-D-mannosyl-diacetylchitobiosyl-L-asparagine (protein) + H2O -> (alpha-D-Glucosyl)-(alpha-D-mannosyl)8-beta-D-mannosyl-diacetylchitobiosyl-L-asparagine (protein) + glucose in the endoplasmic reticulum. MAR07287 (EC 3.2.1.84), encoded by GANAB.
- (alpha-D-Glucosyl)-(alpha-D-mannosyl)8-beta-D-mannosyl-diacetylchitobiosyl-L-asparagine (protein) + H2O -> glucosyl-(alpha-D-mannosyl)7-beta-D-mannosyl-diacetylchitobiosyl-L-asparagine, isoform C (protein) + mannose in the endoplasmic reticulum. MAR07288, no gene assigned.
- glucosyl-(alpha-D-mannosyl)7-beta-D-mannosyl-diacetylchitobiosyl-L-asparagine, isoform C (protein) + H2O -> glucosyl-(alpha-D-mannosyl)6-beta-D-mannosyl-diacetylchitobiosyl-L-asparagine (protein) + mannose in the endoplasmic reticulum. MAR07291 (EC 3.2.1.113), encoded by MAN1A1 or MAN1C1 or MAN1B1 or MAN1A2.
- (alpha-D-Glucosyl)-(alpha-D-mannosyl)8-beta-D-mannosyl-diacetylchitobiosyl-L-asparagine (protein) + H2O -> glucosyl-(alpha-D-mannosyl)7-beta-D-mannosyl-diacetylchitobiosyl-L-asparagine, isoform B (protein) + mannose in the endoplasmic reticulum. MAR07289 (EC 3.2.1.113), encoded by MAN1A1 or MAN1C1 or MAN1B1 or MAN1A2.
- glucosyl-(alpha-D-mannosyl)7-beta-D-mannosyl-diacetylchitobiosyl-L-asparagine, isoform B (protein) + H2O -> glucosyl-(alpha-D-mannosyl)6-beta-D-mannosyl-diacetylchitobiosyl-L-asparagine (protein) + mannose in the endoplasmic reticulum. MAR07292, no gene assigned.
- (alpha-D-Glucosyl)-(alpha-D-mannosyl)8-beta-D-mannosyl-diacetylchitobiosyl-L-asparagine (protein) + H2O -> (alpha-D-mannosyl)8-beta-D-mannosyl-diacetylchitobiosyl-L-asparagine (protein) + glucose in the endoplasmic reticulum. MAR07290, no gene assigned.
- (alpha-D-mannosyl)8-beta-D-mannosyl-diacetylchitobiosyl-L-asparagine (protein) + H2O -> (alpha-D-mannosyl)7-beta-D-mannosyl-diacetylchitobiosyl-L-asparagine, isoform B (protein) + mannose in the endoplasmic reticulum. MAR07293 (EC 3.2.1.113), encoded by MAN1A1 or MAN1C1 or MAN1B1 or MAN1A2.
- dolichyl-diphosphate + H2O -> dolichyl-phosphate + H+ + Pi in the endoplasmic reticulum. Dolichyl-diphosphate phosphohydrolase, encoded by DOLPP1.
- dolichyl-D-glucosyl-phosphate + H2O -> dolichyl-phosphate + glucose + H+ in the endoplasmic reticulum. MAR08692, no gene assigned.
- dolichyl-diphosphate + H2O -> dolichyl-phosphate + H+ + Pi in the cytosol. Dolichyl-diphosphate phosphohydrolase (EC 3.6.1.43), encoded by DOLPP1.
- dolichyl-phosphate-D-mannose + G00006 -> dolichyl-phosphate + G10595 + H+ in the endoplasmic reticulum. MAR07274 (EC 2.4.1.258), encoded by ALG3.
- dolichyl-phosphate-D-mannose + G10595 -> dolichyl-phosphate + G10596 + H+ in the endoplasmic reticulum. MAR07275 (EC 2.4.1.259), encoded by (DPM1 and DPM2 and DPM3) or ALG9.
- dolichyl-phosphate-D-mannose + G10596 -> dolichyl-phosphate + G10597 + H+ in the endoplasmic reticulum. MAR07276 (EC 2.4.1.260), encoded by ALG12 or ALG3.
- dolichyl-phosphate-D-mannose + G10597 -> dolichyl-phosphate + G00007 + H+ in the endoplasmic reticulum. MAR07277 (EC 2.4.1.261), encoded by ALG9.
- (alpha-D-Glucosyl)3-(alpha-D-mannosyl)8-beta-D-mannosyl-diacetylchitobiosyl-L-asparagine (protein) + 4 H2O -> (alpha-D-mannosyl)7-beta-D-mannosyl-diacetylchitobiosyl-L-asparagine, isoform A (protein) + 3 glucose + mannose in the Golgi apparatus. MAR07301, no gene assigned.
- (alpha-D-mannosyl)7-beta-D-mannosyl-diacetylchitobiosyl-L-asparagine, isoform A (protein) + H2O -> (alpha-D-mannosyl)6-beta-D-mannosyl-diacetylchitobiosyl-L-asparagine (protein) (A) + mannose in the Golgi apparatus. MAR07310 (EC 3.2.1.113), encoded by MAN1A1 or MAN1C1 or MAN1B1 or MAN1A2.
- (alpha-D-mannosyl)6-beta-D-mannosyl-diacetylchitobiosyl-L-asparagine (protein) (A) + H2O -> (alpha-D-mannosyl)5-beta-D-mannosyl-diacetylchitobiosyl-L-asparagine (protein) (C) + mannose in the Golgi apparatus. MAR07315 (EC 3.2.1.113), encoded by MAN1A1 or MAN1C1 or MAN1B1 or MAN1A2.
- (alpha-D-mannosyl)5-beta-D-mannosyl-diacetylchitobiosyl-L-asparagine (protein) (C) + H2O -> (alpha-D-mannosyl)4-beta-D-mannosyl-diacetylchitobiosyl-L-asparagine (protein) + mannose in the Golgi apparatus. MAR07320 (EC 3.2.1.113), encoded by MAN1A1 or MAN1C1 or MAN1B1 or MAN1A2.
- (alpha-D-mannosyl)4-beta-D-mannosyl-diacetylchitobiosyl-L-asparagine (protein) + UDP-N-acetylglucosamine -> H+ + nm4masn + UDP in the Golgi apparatus. MAR07323 (EC 2.4.1.101), encoded by MGAT1.
- 2 H2O + nm4masn -> 2 mannose + nm2masn in the Golgi apparatus. MAR07324 (EC 3.2.1.114), encoded by MAN2A1 or MAN2A2.
- nm2masn + UDP-N-acetylglucosamine -> H+ + n2m2masn + UDP in the Golgi apparatus. MAR07325 (EC 2.4.1.143), encoded by MGAT2.
- n2m2masn + UDP-N-acetylglucosamine -> H+ + n2m2nmasn + UDP in the Golgi apparatus. MAR07326 (EC 2.4.1.144), encoded by MGAT3.
- n2m2masn + UDP-N-acetylglucosamine -> G00020 + H+ + UDP in the Golgi apparatus. MAR07327 (EC 2.4.1.145), encoded by MGAT4A or MGAT4B or MGAT4C.
- G00020 + UDP-N-acetylglucosamine -> G00021 + H+ + UDP in the Golgi apparatus. MAR07328 (EC 2.4.1.155), encoded by MGAT5.
- G00021 + UDP-N-acetylglucosamine -> G00022 + H+ + UDP in the Golgi apparatus. MAR07329 (EC 2.4.1.201), encoded by MGAT4C. PMID 10570912.
- GDP-L-fucose + n2m2masn -> fn2m2masn + GDP + H+ in the Golgi apparatus. MAR07332 (EC 2.4.1.68), encoded by FUT8.
- fn2m2masn + 2 UDP-galactose -> 2 H+ + l2fn2m2masn + 2 UDP in the Golgi apparatus. MAR07333 (EC 2.4.1.38), encoded by B4GALT1 or B4GALT2 or B4GALT5 or B4GALT3.
- 2 CMP-N-acetylneuraminate + l2fn2m2masn -> 2 CMP + 2 H+ + PA6 in the Golgi apparatus. MAR07334 (EC 2.4.99.1), encoded by ST6GAL1 or ST6GAL2.
- n2m2masn + UDP-N-acetylglucosamine -> H+ + n3m2masn + UDP in the Golgi apparatus. MAR08693 (EC 2.4.1.145), encoded by MGAT4A or MGAT4B or MGAT4C.
- n3m2masn + UDP-N-acetylglucosamine -> H+ + n4m2masn + UDP in the Golgi apparatus. MAR08694 (EC 2.4.1.155), encoded by MGAT5.
- n4m2masn + UDP-N-acetylglucosamine -> H+ + n5m2masn + UDP in the Golgi apparatus. MAR08695, no gene assigned.
- (alpha-D-mannosyl)7-beta-D-mannosyl-diacetylchitobiosyl-L-asparagine, isoform A (protein) + H2O -> (alpha-D-mannosyl)6-beta-D-mannosyl-diacetylchitobiosyl-L-asparagine (protein) (C) + mannose in the Golgi apparatus. MAR07313 (EC 3.2.1.113), encoded by MAN1A1 or MAN1C1 or MAN1B1 or MAN1A2.
- (alpha-D-mannosyl)6-beta-D-mannosyl-diacetylchitobiosyl-L-asparagine (protein) (C) + H2O -> (alpha-D-mannosyl)5-beta-D-mannosyl-diacetylchitobiosyl-L-asparagine (protein) (C) + mannose in the Golgi apparatus. MAR07319 (EC 3.2.1.113), encoded by MAN1A1 or MAN1C1 or MAN1B1 or MAN1A2.
- (alpha-D-Glucosyl)2-(alpha-D-mannosyl)8-beta-D-mannosyl-diacetylchitobiosyl-L-asparagine (protein) + 3 H2O -> (alpha-D-mannosyl)7-beta-D-mannosyl-diacetylchitobiosyl-L-asparagine, isoform A (protein) + 2 glucose + mannose in the Golgi apparatus. MAR07302, no gene assigned.
- (alpha-D-Glucosyl)-(alpha-D-mannosyl)8-beta-D-mannosyl-diacetylchitobiosyl-L-asparagine (protein) + 2 H2O -> (alpha-D-mannosyl)7-beta-D-mannosyl-diacetylchitobiosyl-L-asparagine, isoform A (protein) + glucose + mannose in the Golgi apparatus. MAR07303, no gene assigned.
- glucosyl-(alpha-D-mannosyl)7-beta-D-mannosyl-diacetylchitobiosyl-L-asparagine, isoform C (protein) + 2 H2O -> (alpha-D-mannosyl)6-beta-D-mannosyl-diacetylchitobiosyl-L-asparagine (protein) (C) + glucose + mannose in the Golgi apparatus. MAR07304, no gene assigned.
- glucosyl-(alpha-D-mannosyl)7-beta-D-mannosyl-diacetylchitobiosyl-L-asparagine, isoform B (protein) + 2 H2O -> (alpha-D-mannosyl)6-beta-D-mannosyl-diacetylchitobiosyl-L-asparagine (protein) (B2) + glucose + mannose in the Golgi apparatus. MAR07305, no gene assigned.
- (alpha-D-mannosyl)6-beta-D-mannosyl-diacetylchitobiosyl-L-asparagine (protein) (B2) + H2O -> (alpha-D-mannosyl)5-beta-D-mannosyl-diacetylchitobiosyl-L-asparagine (protein) (B1) + mannose in the Golgi apparatus. MAR07317 (EC 3.2.1.113), encoded by MAN1A1 or MAN1C1 or MAN1B1 or MAN1A2.
- (alpha-D-mannosyl)5-beta-D-mannosyl-diacetylchitobiosyl-L-asparagine (protein) (B1) + H2O -> (alpha-D-mannosyl)4-beta-D-mannosyl-diacetylchitobiosyl-L-asparagine (protein) + mannose in the Golgi apparatus. MAR07321 (EC 3.2.1.113), encoded by MAN1A1 or MAN1C1 or MAN1B1 or MAN1A2.
- (alpha-D-mannosyl)6-beta-D-mannosyl-diacetylchitobiosyl-L-asparagine (protein) (B2) + H2O -> (alpha-D-mannosyl)5-beta-D-mannosyl-diacetylchitobiosyl-L-asparagine (protein) (B2) + mannose in the Golgi apparatus. MAR07318 (EC 3.2.1.113), encoded by MAN1A1 or MAN1C1 or MAN1B1 or MAN1A2.
- (alpha-D-mannosyl)5-beta-D-mannosyl-diacetylchitobiosyl-L-asparagine (protein) (B2) + H2O -> (alpha-D-mannosyl)4-beta-D-mannosyl-diacetylchitobiosyl-L-asparagine (protein) + mannose in the Golgi apparatus. MAR07322 (EC 3.2.1.113), encoded by MAN1A1 or MAN1C1 or MAN1B1 or MAN1A2.
- glucosyl-(alpha-D-mannosyl)6-beta-D-mannosyl-diacetylchitobiosyl-L-asparagine (protein) + 2 H2O -> (alpha-D-mannosyl)5-beta-D-mannosyl-diacetylchitobiosyl-L-asparagine (protein) (B1) + glucose + mannose in the Golgi apparatus. MAR07306, no gene assigned.
- (alpha-D-mannosyl)8-beta-D-mannosyl-diacetylchitobiosyl-L-asparagine (protein) + H2O -> (alpha-D-mannosyl)7-beta-D-mannosyl-diacetylchitobiosyl-L-asparagine, isoform A (protein) + mannose in the Golgi apparatus. MAR07308 (EC 3.2.1.113), encoded by MAN1A1 or MAN1C1 or MAN1B1 or MAN1A2.
- (alpha-D-mannosyl)8-beta-D-mannosyl-diacetylchitobiosyl-L-asparagine (protein) + H2O -> (alpha-D-mannosyl)7-beta-D-mannosyl-diacetylchitobiosyl-L-asparagine, isoform C (protein) + mannose in the Golgi apparatus. MAR07309 (EC 3.2.1.113), encoded by MAN1A1 or MAN1C1 or MAN1B1 or MAN1A2.
- (alpha-D-mannosyl)7-beta-D-mannosyl-diacetylchitobiosyl-L-asparagine, isoform C (protein) + H2O -> (alpha-D-mannosyl)6-beta-D-mannosyl-diacetylchitobiosyl-L-asparagine (protein) (C) + mannose in the Golgi apparatus. MAR07314 (EC 3.2.1.113), encoded by MAN1A1 or MAN1C1 or MAN1B1 or MAN1A2.
- (alpha-D-mannosyl)7-beta-D-mannosyl-diacetylchitobiosyl-L-asparagine, isoform B (protein) + H2O -> (alpha-D-mannosyl)6-beta-D-mannosyl-diacetylchitobiosyl-L-asparagine (protein) (B1) + mannose in the Golgi apparatus. MAR07311 (EC 3.2.1.113), encoded by MAN1A1 or MAN1C1 or MAN1B1 or MAN1A2.
- (alpha-D-mannosyl)6-beta-D-mannosyl-diacetylchitobiosyl-L-asparagine (protein) (B1) + H2O -> (alpha-D-mannosyl)5-beta-D-mannosyl-diacetylchitobiosyl-L-asparagine (protein) (B1) + mannose in the Golgi apparatus. MAR07316 (EC 3.2.1.113), encoded by MAN1A1 or MAN1C1 or MAN1B1 or MAN1A2.
- (alpha-D-mannosyl)7-beta-D-mannosyl-diacetylchitobiosyl-L-asparagine, isoform B (protein) + H2O -> (alpha-D-mannosyl)6-beta-D-mannosyl-diacetylchitobiosyl-L-asparagine (protein) (B2) + mannose in the Golgi apparatus. MAR07312 (EC 3.2.1.113), encoded by MAN1A1 or MAN1C1 or MAN1B1 or MAN1A2.
- H2O + PA6 -> 6-deoxy-L-galactose + de-Fuc form of PA6 in the extracellular. MAR07580 (EC 3.2.1.51), encoded by FUCA2 or FUCA1.
- H2O + PA6 -> 6-deoxy-L-galactose + de-Fuc form of PA6 in the lysosome. MAR07582 (EC 3.2.1.51), encoded by FUCA2 or FUCA1.
- de-Fuc form of PA6 + H2O -> [protein]-L-asparagine + de-Fuc form of PA6 (wo peptide linkage) in the lysosome. MAR07574 (EC 3.5.1.26), encoded by AGA.
- de-Fuc form of PA6 (wo peptide linkage) + H2O -> de-Fuc, GlcNAc removed PA6 (wo peptide linkage) + N-acetylglucosamine in the lysosome. MAR07575 (EC 3.2.1.96), encoded by ENGASE.
- de-Fuc, GlcNAc removed PA6 (wo peptide linkage) + 2 H2O -> l2n2m2mn + 2 N-acetylneuraminate in the lysosome. MAR07576 (EC 3.4.16.5, 3.2.1.18, 3.2.1.23), encoded by CTSA or NEU2 or NEU3 or GLB1 or NEU4 or NEU1.
- 2 H2O + l2n2m2mn -> 2 galactose + n2m2mn in the lysosome. MAR07577 (EC 3.1.6.4, 3.2.1.18, 3.2.1.23, 3.4.16.5), encoded by CTSA and GALNS and GLB1 and NEU1.
- 2 H2O + n2m2mn -> (alpha-D-mannosyl)2-beta-D-mannosyl-N-acetylglucosamine + 2 N-acetylglucosamine in the lysosome. MAR07578 (EC 3.2.1.52), encoded by HEXB or HEXD or HEXA.
- (alpha-D-mannosyl)2-beta-D-mannosyl-N-acetylglucosamine + 2 H2O -> beta-1,4-mannose-N-acetylglucosamine + 2 mannose in the lysosome. MAR07428 (EC 3.2.1.24), encoded by MAN2B2 or MAN2B1 or MAN2C1.
- beta-1,4-mannose-N-acetylglucosamine + H2O -> mannose + N-acetylglucosamine in the lysosome. MAR07429 (EC 3.2.1.25), encoded by MANBA.
- H2O + n2m2nmasn -> [protein]-L-asparagine + n2m2nm in the lysosome. MAR07585 (EC 3.5.1.26), encoded by AGA.
- H2O + n2m2nm -> n2m2nmn + N-acetylglucosamine in the lysosome. MAR07586, encoded by ENGASE.
- 3 H2O + n2m2nmn -> (alpha-D-mannosyl)2-beta-D-mannosyl-N-acetylglucosamine + 3 N-acetylglucosamine in the lysosome. MAR07587 (EC 3.2.1.52), encoded by HEXB or HEXD or HEXA.
- 2 H2O + (alpha-D-mannosyl)2-beta-D-mannosyl-N-acetylglucosamine -> 2 mannose + beta-1,4-mannose-N-acetylglucosamine in the cytosol. Alpha-Mannosidase (EC 3.2.1.24), encoded by MAN2C1.
- H2O + de-Fuc form of PA6 (wo peptide linkage) -> N-acetylglucosamine + de-Fuc, GlcNAc removed PA6 (wo peptide linkage) in the cytosol. Endo-Beta-N-Acetylglucosaminidase (EC 3.2.1.96), encoded by ENGASE. PMID 12114544.
- 2 H2O + de-Fuc, GlcNAc removed PA6 (wo peptide linkage) -> 2 N-acetylneuraminate + l2n2m2mn in the cytosol. Sialidase (EC 3.2.1.18), encoded by NEU2 or NEU4. PMID 10191093.
- H2O + n2m2nm -> N-acetylglucosamine + n2m2nmn in the cytosol. Endo-Beta-N-Acetylglucosaminidase (EC 3.2.1.96), encoded by ENGASE. PMID 12114544.
- (alpha-D-Glucosyl)-(alpha-D-mannosyl)8-beta-D-mannosyl-diacetylchitobiosyl-L-asparagine (protein) + H2O -> (alpha-D-mannosyl)7-beta-D-mannosyl-diacetylchitobiosyl-L-asparagine, isoform A (protein) + Glucose-1,3-Mannose Oligosaccharide in the Golgi apparatus. Endomannosidase (Glc1Man-Producing), Golgi Apparatus, no gene assigned. PMID 11007802, 12770767.
- (alpha-D-Glucosyl)2-(alpha-D-mannosyl)8-beta-D-mannosyl-diacetylchitobiosyl-L-asparagine (protein) + H2O -> (alpha-D-mannosyl)7-beta-D-mannosyl-diacetylchitobiosyl-L-asparagine, isoform A (protein) + (2)[Glucose-1,3]-Mannose Oligosaccharide in the Golgi apparatus. Endomannosidase (Glc2Man-Producing), Golgi Apparatus (EC 3.2.1.96), no gene assigned. PMID 11007802, 12770767.
- (alpha-D-Glucosyl)3-(alpha-D-mannosyl)8-beta-D-mannosyl-diacetylchitobiosyl-L-asparagine (protein) + H2O -> (alpha-D-mannosyl)7-beta-D-mannosyl-diacetylchitobiosyl-L-asparagine, isoform A (protein) + Glucose-1,2-(2)[Glucose-1,3]-Mannose Oligosaccharide in the Golgi apparatus. Endomannosidase (Glc3Man-Producing), Golgi Apparatus (EC 3.2.1.96), no gene assigned. PMID 11007802, 12770767.
- glucosyl-(alpha-D-mannosyl)7-beta-D-mannosyl-diacetylchitobiosyl-L-asparagine, isoform C (protein) + H2O -> (alpha-D-mannosyl)6-beta-D-mannosyl-diacetylchitobiosyl-L-asparagine (protein) (C) + Glucose-1,3-Mannose Oligosaccharide in the Golgi apparatus. Endomannosidase (M6Masnc-Producing), Golgi Apparatus (EC 3.2.1.96), no gene assigned. PMID 11007802.
- glucosyl-(alpha-D-mannosyl)7-beta-D-mannosyl-diacetylchitobiosyl-L-asparagine, isoform B (protein) + H2O -> (alpha-D-mannosyl)6-beta-D-mannosyl-diacetylchitobiosyl-L-asparagine (protein) (B2) + Glucose-1,3-Mannose Oligosaccharide in the Golgi apparatus. Endomannosidase (M6Masnb2-Producing), Golgi Apparatus (EC 3.2.1.96), no gene assigned.
- glucosyl-(alpha-D-mannosyl)6-beta-D-mannosyl-diacetylchitobiosyl-L-asparagine (protein) + H2O -> (alpha-D-mannosyl)5-beta-D-mannosyl-diacetylchitobiosyl-L-asparagine (protein) (B1) + Glucose-1,3-Mannose Oligosaccharide in the Golgi apparatus. Endomannosidase (M5Masnb1-Producing), Golgi Apparatus (EC 3.2.1.96), no gene assigned.
- farnesyl-PP + isopentenyl-pPP -> PPi + trans,trans,cis-geranyl-geranyl-pp in the cytosol. Farnesyltranstransferase (Trans, Trans, Cis-Geranylgeranyl Diphosphate-Generating) (EC 6.3.2.17), no gene assigned.

Genes: GGPS1, FDPS, DHDDS, DOLPP1, ALG10, DOLK, DPAGT1, ALG13, ALG14, ALG1, ALG2, ALG11, DPM1, DPM2, DPM3, ALG12, ALG3, ALG9, ALG5, ALG6, ALG8, ALG10B, RPN2, DAD1, STT3A, RPN1, DDOST, TUSC3, STT3B, MOGS, GANAB, MAN1A1, MAN1C1, MAN1B1, MAN1A2, MGAT1, MAN2A1, MAN2A2, MGAT2, MGAT3, MGAT4A, MGAT4B, MGAT4C, MGAT5, FUT8, B4GALT1, B4GALT2, B4GALT5, B4GALT3, ST6GAL1, ST6GAL2, MAN2B2, MAN2B1, MAN2C1, MANBA, AGA, ENGASE, CTSA, NEU2, NEU3, GLB1, NEU4, NEU1, GALNS, HEXB, HEXD, HEXA, FUCA2, FUCA1